Bacterial chemotaxis - Leclercia sp. LSNIH3
KEGG pathway leh02030
Organism: Leclercia sp. LSNIH3 (Prokaryotes > Bacteria > Enterobacteria > Leclercia)
The steps and any description are KEGG's general ones. This genome's genes are matched to them by orthology.
Class: Cellular Processes > Cell motility

[Interactions and regulation (reference wiring, genes placed by orthology)]
  C3F35_20625 [cheA] activates C3F35_20685 [cheY], C3F35_20680 [cheB] and C3F35_19035 [cheV] by phosphorylation.
  C3F35_20680 [cheB] activates and inhibits C3F35_09455 [mcp] group (C3F35_09455 [mcp], C3F35_09690 [mcp], C3F35_15535 [mcp], C3F35_21465 [mcp], C3F35_00630 [tsr], C3F35_08665 [tsr], C3F35_09425 [tsr], C3F35_09580 [tsr], C3F35_15095 [tar], C3F35_20665 [tar], C3F35_00400 [trg], C3F35_22770 [trg], C3F35_20670 [tap]) and C3F35_15090 [aer]/C3F35_23100 [aer] by demethylation.
  C3F35_15090 [aer]/C3F35_23100 [aer] activates the complex of C3F35_20630 [cheW] + C3F35_20625 [cheA].
  C3F35_09455 [mcp] group activates the complex of C3F35_20630 [cheW] + C3F35_20625 [cheA].
  C3F35_20685 [cheY] acts indirectly on the complex of C3F35_20235 [fliN] + C3F35_20240 [fliM] + C3F35_20270 [fliG].
  The complex of C3F35_20235 [fliN] + C3F35_20240 [fliM] + C3F35_20270 [fliG] acts indirectly on the complex of motA + C3F35_20620 [motB].
  C3F35_20675 [cheR] activates and inhibits C3F35_09455 [mcp] group and C3F35_15090 [aer]/C3F35_23100 [aer] by methylation.
  C3F35_20690 [cheZ] inhibits C3F35_20685 [cheY] by dephosphorylation.
  C3F35_20235 [fliN] inhibits C3F35_20685 [cheY] by dephosphorylation.
  Maltose activates C3F35_10425 [malE].
  C3F35_10425 [malE] activates C3F35_15095 [tar]/C3F35_20665 [tar].
  C3F35_15095 [tar]/C3F35_20665 [tar] activates the complex of C3F35_20630 [cheW] + C3F35_20625 [cheA].
  D-Ribose activates C3F35_10160 [rbsB]/C3F35_11845 [rbsB].
  C3F35_10160 [rbsB]/C3F35_11845 [rbsB] activates C3F35_00400 [trg]/C3F35_22770 [trg].
  C3F35_00400 [trg]/C3F35_22770 [trg] activates the complex of C3F35_20630 [cheW] + C3F35_20625 [cheA].
  D-Galactose activates C3F35_19405 [mglB].
  C3F35_19405 [mglB] activates C3F35_00400 [trg]/C3F35_22770 [trg].
  Dipeptide activates C3F35_10745 [dppA]/C3F35_22880 [dppA]/C3F35_23015 [dppA].
  C3F35_10745 [dppA]/C3F35_22880 [dppA]/C3F35_23015 [dppA] activates C3F35_20670 [tap].
  C3F35_20670 [tap] activates the complex of C3F35_20630 [cheW] + C3F35_20625 [cheA].
  Serine activates C3F35_00630 [tsr] group (C3F35_00630 [tsr], C3F35_08665 [tsr], C3F35_09425 [tsr], C3F35_09580 [tsr]).
  C3F35_00630 [tsr] group activates the complex of C3F35_20630 [cheW] + C3F35_20625 [cheA].
  L-Aspartate activates C3F35_15095 [tar]/C3F35_20665 [tar].

[Genes]
  C3F35_09455: methyl-accepting chemotaxis protein [K03406]
  C3F35_09690: methyl-accepting chemotaxis protein [K03406]
  C3F35_15535: methyl-accepting chemotaxis protein [K03406]
  C3F35_21465: chemotaxis protein [K03406]
  C3F35_00630: methyl-accepting chemotaxis protein [K05874]
  C3F35_08665: methyl-accepting chemotaxis protein II [K05874]
  C3F35_09425: methyl-accepting chemotaxis protein [K05874]
  C3F35_09580: methyl-accepting chemotaxis protein II [K05874]
  C3F35_15095: methyl-accepting chemotaxis protein [K05875]
  C3F35_20665: methyl-accepting chemotaxis protein II [K05875]
  C3F35_00400: methyl-accepting chemotaxis protein [K05876]
  C3F35_22770: methyl-accepting chemotaxis protein [K05876]
  C3F35_20670: methyl-accepting chemotaxis protein [K05877]
  C3F35_15090: hypothetical protein [K03776]
  C3F35_23100: hypothetical protein [K03776]
  C3F35_10425: maltose/maltodextrin ABC transporter substrate-binding protein MalE [K10108]
  C3F35_10160: transcriptional regulator [K10439]
  C3F35_11845: ribose ABC transporter substrate-binding protein RbsB [K10439]
  C3F35_19405: galactose/glucose ABC transporter substrate-binding protein MglB [K10540]
  C3F35_10745: ABC transporter substrate-binding protein [K12368]
  C3F35_22880: ABC transporter substrate-binding protein [K12368]
  C3F35_23015: ABC transporter substrate-binding protein [K12368]
  C3F35_20625: chemotaxis protein CheA [K03407; EC 2.7.13.3]
  C3F35_20630: chemotaxis protein CheW [K03408]
  C3F35_20685: chemotaxis protein CheY [K03413]
  C3F35_20690: protein phosphatase CheZ [K03414]
  C3F35_20680: chemotaxis response regulator protein-glutamate methylesterase [K03412; EC 3.1.1.61, 3.5.1.44]
  C3F35_19035: chemotaxis protein CheV [K03415]
  C3F35_20675: protein-glutamate O-methyltransferase CheR [K00575; EC 2.1.1.80]
  C3F35_20270: flagellar motor switch protein FliG [K02410]
  C3F35_20240: flagellar motor switch protein FliM [K02416]
  C3F35_20235: flagellar motor switch protein FliN [K02417]
  motA (C3F35_20615): flagellar motor stator protein MotA [K02556]
  C3F35_20620: motility protein MotB [K02557]
